Path2Models BMID000000142042: Polycyclic aromatic hydrocarbon degradation
Organism: Streptococcus gallolyticus (strain UCN34)
3 reactions and 2 genes.
The model assigns no subsystems; reactions are grouped by the KEGG pathway of their KEGG reaction, so a group may be only a fragment of its pathway. Arrows are two-way because the pipeline did not curate directions.

1. R05657, EC 2.1.1.-
   1-phenanthrol + CH3-R ⇌ L-argininium(1+) + 1-methoxyphenanthrene  (intracellular)
   Genes: GALLO_0509 or GALLO_1858

2. R09180, EC 2.1.1.-
   CH3-R + 1-Hydroxy-6-methoxypyrene ⇌ 1,6-Dimethoxypyrene + L-argininium(1+)  (intracellular)
   Genes: GALLO_0509 or GALLO_1858

3. R09177, EC 2.1.1.-
   H(+) + S-adenosyl-L-homocysteine + 1-Methoxypyrene ⇌ S-adenosyl-L-methionine + 1-Hydroxypyrene  (intracellular)
   Genes: GALLO_0509 or GALLO_1858

Genes: GALLO_0509, GALLO_1858